A KEGG organism pathway
Organism: Thermus thermophilus JL-18 (Prokaryotes > Bacteria > Deinococcota > Thermus)
Projected from a reference pathway through KEGG orthologs, so not all of it need apply to this organism.

Reaction sequence 1
1) Acetyl-CoA + Oxaloacetate <=> Citrate. Citrate + CoA <=> Acetyl-CoA + H2O + Oxaloacetate (R00351, EC 2.3.3.1, 2.3.3.5). Catalysed by citrate synthase: TtJL18_0706.
2) Citrate <=> cis-Aconitate. Citrate <=> cis-Aconitate + H2O (R01325, EC 4.2.1.3). Catalysed by aconitate hydratase: TtJL18_1321.
3) cis-Aconitate <=> Isocitrate. Isocitrate <=> cis-Aconitate + H2O (R01900, EC 4.2.1.3). Catalysed by aconitate hydratase: TtJL18_1321.
4) Isocitrate => Glyoxylate. Isocitrate <=> Succinate + Glyoxylate (R00479, EC 4.1.3.1). Catalysed by isocitrate/methylisocitrate lyase: TtJL18_1934.
5) Acetyl-CoA + Glyoxylate <=> (S)-Malate. (S)-Malate + CoA <=> Acetyl-CoA + H2O + Glyoxylate (R00472, EC 2.3.3.9). Catalysed by malate synthase: TtJL18_1570.
6) (S)-Malate <=> Oxaloacetate. (S)-Malate + NAD+ <=> Oxaloacetate + NADH + H+ (R00342, EC 1.1.1.37). Catalysed by malate dehydrogenase: TtJL18_1540.

Reaction sequence 2 (genes listed for only part of it)
1) Propanoyl-CoA => (S)-Methylmalonyl-CoA. Reaction R01859. No gene is listed for this step.
2) (S)-Methylmalonyl-CoA => (R)-Methylmalonyl-CoA. (R)-Methylmalonyl-CoA <=> (S)-Methylmalonyl-CoA (R02765, EC 5.1.99.1). Catalysed by methylmalonyl-CoA/ethylmalonyl-CoA epimerase: TtJL18_1689.
3) (R)-Methylmalonyl-CoA <=> Succinyl-CoA (R00833, EC 5.4.99.2). Catalysed by methylmalonyl-CoA mutase, N-terminal domain: TtJL18_0802, TtJL18_1020; methylmalonyl-CoA mutase, C-terminal domain: TtJL18_1021.

Further reactions
Acetyl-CoA => Acetoacetyl-CoA. 2 Acetyl-CoA <=> CoA + Acetoacetyl-CoA (R00238, EC 2.3.1.9). Catalysed by acetyl-CoA C-acetyltransferase: TtJL18_1516.
(R)-3-Hydroxybutanoyl-CoA => Crotonoyl-CoA. (R)-3-Hydroxybutanoyl-CoA <=> Crotonoyl-CoA + H2O (R03027, EC 4.2.1.55). Catalysed by 3-hydroxybutyryl-CoA dehydratase: TtJL18_1371.
(2S)-Ethylmalonyl-CoA <=> (2R)-Ethylmalonyl-CoA (R09979, EC 5.1.99.1). Catalysed by methylmalonyl-CoA/ethylmalonyl-CoA epimerase: TtJL18_1689.
Glycolate + Oxygen <=> Glyoxylate + Hydrogen peroxide (R00475, EC 1.1.3.15). Catalysed by glycolate dehydrogenase FAD-linked subunit: TtJL18_1254, TtJL18_1571; glycolate dehydrogenase FAD-binding subunit: TtJL18_1572; glycolate dehydrogenase iron-sulfur subunit: TtJL18_1573.
Glyoxylate + L-Glutamate => 2-Oxoglutarate + Glycine. Glycine + 2-Oxoglutarate <=> Glyoxylate + L-Glutamate (R00372, EC 2.6.1.44). Catalysed by alanine-glyoxylate transaminase / serine-glyoxylate transaminase / serine-pyruvate transaminase: TtJL18_0233.
Glyoxylate => Glycine. L-Alanine + Glyoxylate <=> Pyruvate + Glycine (R00369, EC 2.6.1.44). Catalysed by alanine-glyoxylate transaminase / serine-glyoxylate transaminase / serine-pyruvate transaminase: TtJL18_0233.
Glycine => L-Serine. 5,10-Methylenetetrahydrofolate + Glycine + H2O <=> Tetrahydrofolate + L-Serine (R00945, EC 2.1.2.1). Catalysed by glycine hydroxymethyltransferase: TtJL18_0518.
L-Serine + Glyoxylate <=> Hydroxypyruvate + Glycine (R00588, EC 2.6.1.45). Catalysed by alanine-glyoxylate transaminase / serine-glyoxylate transaminase / serine-pyruvate transaminase: TtJL18_0233.
Hydroxypyruvate => D-Glycerate. D-Glycerate + NAD+ <=> Hydroxypyruvate + NADH + H+ (R01388, EC 1.1.1.26). Catalysed by glyoxylate reductase: TtJL18_1266.
Glycine => Ammonia. Glycine + Tetrahydrofolate + NAD+ <=> 5,10-Methylenetetrahydrofolate + Ammonia + CO2 + NADH + H+ (R01221, EC 1.4.1.27). Catalysed by glycine cleavage system P protein (glycine dehydrogenase) subunit 1: TtJL18_1551; glycine cleavage system P protein (glycine dehydrogenase) subunit 2: TtJL18_1550; dihydrolipoyl dehydrogenase: TtJL18_0169, TtJL18_0102; glycine cleavage system T protein (aminomethyltransferase): TtJL18_1553; glycine cleavage system H protein: TtJL18_1552.
Glycolate => Glyoxylate. Glycolate + Acceptor <=> Glyoxylate + Reduced acceptor (R00476, EC 1.1.99.14). Catalysed by glycolate dehydrogenase FAD-linked subunit: TtJL18_1254, TtJL18_1571; glycolate dehydrogenase FAD-binding subunit: TtJL18_1572; glycolate dehydrogenase iron-sulfur subunit: TtJL18_1573.
Glycolate <=> Glyoxylate. Glycolate + NAD+ <=> Glyoxylate + NADH + H+ (R00717, EC 1.1.1.26). Catalysed by glyoxylate reductase: TtJL18_1266.
L-Glutamate => L-Glutamine. ATP + L-Glutamate + Ammonia <=> ADP + Orthophosphate + L-Glutamine (R00253, EC 6.3.1.2). Catalysed by glutamine synthetase: TtJL18_0719.
D-Glycerate => 2-Phospho-D-glycerate. D-Glycerate + ATP <=> 2-Phospho-D-glycerate + ADP (R08572, EC 2.7.1.165). Catalysed by glycerate 2-kinase: TtJL18_1575.
Acetate => Acetyl-CoA. ATP + Acetate + CoA <=> AMP + Diphosphate + Acetyl-CoA (R00235, EC 6.2.1.1). Catalysed by acetyl-CoA synthetase: TtJL18_0798, TtJL18_0799, TtJL18_0800, TtJL18_0764.
4-Hydroxy-2-oxoglutarate <=> Pyruvate + Glyoxylate (R00470, EC 4.1.3.16, 4.1.3.42). Catalysed by 2-dehydro-3-deoxyphosphogluconate aldolase / (4S)-4-hydroxy-2-oxoglutarate aldolase: TtJL18_2245; 4-hydroxy-2-oxoglutarate aldolase: TtJL18_1311.
N-Formylderivatives => Formate. 10-Formyltetrahydrofolate + H2O <=> Formate + Tetrahydrofolate (R00944, EC 3.5.1.10). Catalysed by formyltetrahydrofolate deformylase: TtJL18_0727.

Compounds on the reference map, across all species
Oxygen; CO2; Ammonia; Pyruvate; Acetyl-CoA; L-Glutamate; 2-Oxoglutarate; Hydrogen peroxide; Acetate; Oxaloacetate; Glycine; Succinate; Glyoxylate; Formate; L-Glutamine; L-Serine; Succinyl-CoA; Propanoyl-CoA; Glycerone phosphate; Butanoyl-CoA; (S)-Malate; Citrate; Glycolate; Hydroxypyruvate; 3-Phospho-D-glycerate; Oxalate; D-Glycerate; Glycolaldehyde; Isocitrate; Oxalyl-CoA; Acetoacetyl-CoA; cis-Aconitate; meso-Tartaric acid; 2-Phospho-D-glycerate; (S)-Methylmalonyl-CoA; Formyl-CoA; Crotonoyl-CoA; Pentanoyl-CoA; (R,R)-Tartaric acid; Dihydroxyfumarate; 2-Phosphoglycolate; 4-Hydroxy-2-oxoglutarate; 2-Hydroxy-3-oxopropanoate; D-Ribulose 1,5-bisphosphate; (R)-Methylmalonyl-CoA; Ethylene glycol; Mesaconate; 3-Ethylmalate; 3-Oxalomalate; 3-Propylmalate; Formyl phosphate; 2-Hydroxy-3-oxoadipate; 2-Hydroxy-3-oxosuccinate; trans-2,3-Epoxysuccinate; (R)-3-Hydroxybutanoyl-CoA; L-threo-3-Methylaspartate; L-Malyl-CoA; L-erythro-3-Methylmalyl-CoA; 2-Methylfumaryl-CoA; N-Formylderivatives; (2S)-Ethylmalonyl-CoA; (2S)-Methylsuccinyl-CoA; (2R)-Ethylmalonyl-CoA; D-Ribulose 1-phosphate

This pathway is Glyoxylate and dicarboxylate metabolism - Thermus thermophilus JL-18.
KEGG pathway ttl00630
Class: Metabolism > Carbohydrate metabolism

Modules complete in this genome
Glyoxylate cycle (M00012)
Glycine cleavage system (M00621)

Related pathways
Glycolysis / Gluconeogenesis; Citrate cycle (TCA cycle); Pentose phosphate pathway; Fatty acid degradation; Purine metabolism; Alanine, aspartate and glutamate metabolism; Glycine, serine and threonine metabolism; Pyruvate metabolism; Carbon fixation by Calvin cycle; Vitamin B6 metabolism; Nitrogen metabolism
